One subsystem of AGORA2 Staphylococcus aureus subsp aureus 21201, a genome-scale metabolic model of Staphylococcus aureus subsp aureus 21201, version 2.01: 20 reactions and 19 genes.

1. Deoxyribokinase, EC 2.7.1.15
   ATP + 2-deoxy-D-ribose => 2-deoxy-D-ribose 5-phosphate(2-) + ADP + H+  (cytosol)
   Genes: SA21201_RS12475
   Rhea 30874; KEGG R02750; MetaNetX MNXR97781

2. 2-Deoxy-D-ribose-5-phosphate acetaldehyde-lyase, EC 4.1.2.4
   2-deoxy-D-ribose 5-phosphate(2-) <=> Acetaldehyde + Glyceraldehyde 3-phosphate  (cytosol)
   Genes: SA21201_RS13145 or SA21201_RS11225
   MetaNetX MNXR50871

3. Transaldolase, EC 2.2.1.2
   Glyceraldehyde 3-phosphate + Sedoheptulose 7-phosphate <=> D-Erythrose 4-phosphate + D-Fructose 6-phosphate  (cytosol)
   Genes: 904731.3.720_41.peg
   KEGG R01827; MetaNetX MNXR104715

4. Sedoheptulose 1,7-bisphosphate D-glyceraldehyde-3-phosphate-lyase, EC 4.1.2.13
   Sedoheptulose 1,7-bisphosphate <=> Dihydroxyacetone phosphate + D-Erythrose 4-phosphate  (cytosol)
   Genes: SA21201_RS11160 or SA21201_RS07785
   MetaNetX MNXR2186

5. Transketolase, EC 2.2.1.1
   D-Erythrose 4-phosphate + D-xylulose 5-phosphate(2-) <=> D-Fructose 6-phosphate + Glyceraldehyde 3-phosphate  (cytosol)
   Genes: 904731.3.2496_42.peg
   KEGG R01830; MetaNetX MNXR104869

6. Transketolase, EC 2.2.1.1
   alpha-D-Ribose 5-phosphate + D-xylulose 5-phosphate(2-) <=> Glyceraldehyde 3-phosphate + Sedoheptulose 7-phosphate  (cytosol)
   Genes: 904731.3.2496_42.peg
   MetaNetX MNXR104868

7. ATPSedoheptulose 7-phosphate 1-phosphotransferase, EC 2.7.1.11
   ATP + Sedoheptulose 7-phosphate => ADP + H+ + Sedoheptulose 1,7-bisphosphate  (cytosol)
   Genes: SA21201_RS15040
   MetaNetX MNXR4174

8. 2-Deoxy-D-Ribose 1-Phosphate 1, 5-Phosphomutase Ec:5.4.2.7
   2-Deoxy-D-ribose 1-phosphate <=> 2-deoxy-D-ribose 5-phosphate(2-)  (cytosol)
   Genes: SA21201_RS13140
   MetaNetX MNXR4396

9. beta-D-Glucose-6-phosphateNADP+ 1-oxoreductase, EC 1.1.1.49
   beta-D-glucose 6-phosphate + NADP+ <=> 6-phospho-D-glucono-1,5-lactone + H+ + NADPH  (cytosol)
   Genes: SA21201_RS16025
   MetaNetX MNXR2456

10. 6-Phosphogluconolactonase, EC 3.1.1.31
   6-phospho-D-glucono-1,5-lactone + H2O => 6-Phospho-D-gluconate + H+  (cytosol)
   Genes: 904731.3.590_32.peg
   Rhea 12559; KEGG R02035; MetaNetX MNXR102539

11. Phosphogluconate Dehydrogenase, EC 1.1.1.351, 1.1.1.44
   6-Phospho-D-gluconate + NADP+ => CO2 + NADPH + D-ribulose 5-phosphate(2-)  (cytosol)
   Genes: 904731.3.2402_18.peg
   Rhea 10119; KEGG R01528; MetaNetX MNXR100389

12. Ribulose 5-Phosphate 3-Epimerase, EC 5.1.3.1
   D-ribulose 5-phosphate(2-) <=> D-xylulose 5-phosphate(2-)  (cytosol)
   Genes: SA21201_RS03830
   KEGG R01529; MetaNetX MNXR104083

13. Ribose-5-Phosphate Isomerase, EC 5.3.1.6
   alpha-D-Ribose 5-phosphate <=> D-ribulose 5-phosphate(2-)  (cytosol)
   Genes: SA21201_RS05360
   MetaNetX MNXR104084

14. phosphogluconate dehydrogenase, NAD-dependent
   6-Phospho-D-gluconate + NAD+ => CO2 + NADH + D-ribulose 5-phosphate(2-)  (cytosol)
   Genes: SA21201_RS16060
   MetaNetX MNXR22552

15. glucose 6-phosphate dehydrogenase
   D-Glucose 6-phosphate + NADP+ => 6-phospho-D-glucono-1,5-lactone + H+ + NADPH  (cytosol)
   Genes: SA21201_RS16025

16. gluconokinase, EC 2.7.1.12
   ATP + D-gluconate => 6-Phospho-D-gluconate + ADP + H+  (cytosol)
   Genes: SA21201_RS10305
   Rhea 19436; KEGG R01737; MetaNetX MNXR100390

17. Phosphopentomutase, EC 5.4.2.-, 5.4.2.2, 5.4.2.7
   alpha-D-Ribose 1-phosphate <=> alpha-D-Ribose 5-phosphate  (cytosol)
   Genes: SA21201_RS13140
   MetaNetX MNXR103115

18. Phosphoribosylpyrophosphate Synthetase, EC 2.7.6.1
   ATP + alpha-D-Ribose 5-phosphate <=> AMP + H+ + 5-Phospho-alpha-D-ribose 1-diphosphate  (cytosol)
   Genes: SA21201_RS04135
   MetaNetX MNXR103215

19. Ribokinase, EC 2.7.1.15
   ATP + D-ribose => ADP + H+ + alpha-D-Ribose 5-phosphate  (cytosol)
   Genes: SA21201_RS12475
   MetaNetX MNXR103431

20. Xylitol Dehydrogenase (D-Xyulose-Forming), EC 1.1.1.9
   NAD+ + xylitol <=> H+ + NADH + D-xylulose  (cytosol)
   Genes: SA21201_RS12560 or SA21201_RS12540
   MetaNetX MNXR84426

Subsystem: Pentose phosphate pathway